Pathway: Mismatch repair - Listeria monocytogenes J1816 (serotype 4b)
KEGG pathway lmoj03430
Organism: Listeria monocytogenes J1816 (serotype 4b) (Prokaryotes > Bacteria > Bacilli > Listeria)
Genes are placed on KEGG's reference pathway by orthology. The organism may not use every step.
Class: Genetic Information Processing > Replication and repair

Genes
LM220_07822: DNA mismatch repair protein MutS [K03555]
LM220_17517: DNA mismatch repair protein MutS [K07456]
LM220_19510: DNA mismatch repair protein MutL [K03572]
LM220_20035: ATP-dependent DNA helicase PcrA [K03657; EC 5.6.2.4]
LM220_13720: exodeoxyribonuclease VII large subunit [K03601; EC 3.1.11.6]
LM220_13725: exodeoxyribonuclease VII small subunit [K03602; EC 3.1.11.6]
LM220_11872: recombinase RecJ [K07462; EC 3.1.-.-]
LM220_09755: single-stranded DNA-binding protein [K03111]
LM220_16482: single-stranded DNA-binding protein [K03111]
LM220_22005: single-stranded DNA-binding protein [K03111]
LM220_16122: DNA polymerase III subunit beta [K02338; EC 2.7.7.7]
LM220_08575: DNA polymerase III subunit gamma/tau [K02343; EC 2.7.7.7]
LM220_19620: DNA polymerase III subunit delta [K02340; EC 2.7.7.7]
LM220_22280: DNA polymerase III subunit delta' [K02341; EC 2.7.7.7]
ligA (LM220_10588): aromatic ring-opening dioxygenase LigA [K01972; EC 6.5.1.2]
